Cardiolipin Biosynthesis CL(16:0/22:5(7Z,10Z,13Z,16Z,19Z)/18:2(9Z,12Z)/16:0) (SMP0077617, PW078633)

Organism: Bos taurus
Category: Metabolic

Summary:
Cardiolipin (CL) is an important component of the inner mitochondrial membrane where it constitutes about 20% of the total lipid composition. It is essential for the optimal function of numerous enzymes that are involved in mitochondrial energy metabolism. (Wikipedia) Cardiolipin biosynthesis occurs mainly in the mitochondria, but there also exists an alternative synthesis route for CDP-diacylglycerol that takes place in the endoplasmic reticulum. This second route may supplement this pathway. All membrane-localized enzymes are coloured dark green in the image. First, dihydroxyacetone phosphate (or glycerone phosphate) from glycolysis is used by the cytosolic enzyme glycerol-3-phosphate dehydrogenase [NAD(+)] to synthesize sn-glycerol 3-phosphate. Second, the mitochondrial outer membrane enzyme glycerol-3-phosphate acyltransferase esterifies an acyl-group to the sn-1 position of sn-glycerol 3-phosphate to form 1-acyl-sn-glycerol 3-phosphate (lysophosphatidic acid or LPA). Third, the enzyme 1-acyl-sn-glycerol-3-phosphate acyltransferase converts LPA into phosphatidic acid (PA or 1,2-diacyl-sn-glycerol 3-phosphate) by esterifying an acyl-group to the sn-2 position of the glycerol backbone. PA is then transferred to the inner mitochondrial membrane to continue cardiolipin synthesis. Fourth, magnesium-dependent phosphatidate cytidylyltransferase catalyzes the conversion of PA into CDP-diacylglycerol. Fifth, CDP-diacylglycerol--glycerol-3-phosphate 3-phosphatidyltransferase synthesizes phosphatidylglycerophosphate (PGP). Sixth, phosphatidylglycerophosphatase and protein-tyrosine phosphatase dephosphorylates PGP to form phosphatidylglycerol (PG). Last, cardiolipin synthase catalyzes the synthesis of cardiolipin by transferring a phosphatidyl group from a second CDP-diacylglycerol to PG. It requires a divalent metal cation cofactor.

Reactions:
1. NADH + Dihydroxyacetone phosphate + Hydrogen Ion => NAD + Glycerol 3-phosphate; enzyme: Glycerol-3-phosphate dehydrogenase [NAD(+)], cytoplasmic (GPD1)
2. Palmityl-CoA + Glycerol 3-phosphate => Coenzyme A + LPA(16:0/0:0); enzyme: Dihydroxyacetone phosphate acyltransferase (GNPAT)
3. Clupanodonoyl-CoA + LPA(16:0/0:0) => Coenzyme A + PA(16:0/22:5(7Z,10Z,13Z,16Z,19Z)); enzyme: 1-acyl-sn-glycerol-3-phosphate acyltransferase delta (AGPAT4)
4. Transport: PA(16:0/22:5(7Z,10Z,13Z,16Z,19Z)) [Mitochondrial Outer Membrane] => PA(16:0/22:5(7Z,10Z,13Z,16Z,19Z)) [Mitochondrial Inner Membrane]
5. PA(16:0/22:5(7Z,10Z,13Z,16Z,19Z)) + Cytidine triphosphate => CDP-DG(16:0/22:5(7Z,10Z,13Z,16Z,19Z)) + Pyrophosphate; enzyme: Phosphatidate cytidylyltransferase 2 (CDS2); EC 2.7.7.41
6. CDP-DG(16:0/22:5(7Z,10Z,13Z,16Z,19Z)) + Glycerol 3-phosphate => Cytidine monophosphate + PGP(16:0/22:5(7Z,10Z,13Z,16Z,19Z)); enzyme: CDP-diacylglycerol--glycerol-3-phosphate 3-phosphatidyltransferase, mitochondrial (PGS1); EC 2.7.8.5
7. Water + PGP(16:0/22:5(7Z,10Z,13Z,16Z,19Z)) => PG(16:0/22:5(7Z,10Z,13Z,16Z,19Z)) + Phosphate; enzyme: Protein tyrosine phosphatase, mitochondrial 1 (PTPMT1)
8. CDP-DG(18:2(9Z,12Z)/16:0) + PG(16:0/22:5(7Z,10Z,13Z,16Z,19Z)) => Cytidine monophosphate + CL(16:0/22:5(7Z,10Z,13Z,16Z,19Z)/18:2(9Z,12Z)/16:0); enzyme: CRLS1 protein (CRLS1)

Linked pathways:
Glycolysis via Dihydroxyacetone phosphate

Proteins:
Glycerol-3-phosphate dehydrogenase [NAD(+)], cytoplasmic (GPD1, Q5EA88); Phosphatidate cytidylyltransferase 2 (CDS2, A0JNC1); Dihydroxyacetone phosphate acyltransferase (GNPAT, A4IF87); CDP-diacylglycerol--glycerol-3-phosphate 3-phosphatidyltransferase, mitochondrial (PGS1, Q2KJ28); CRLS1 protein (CRLS1, A5PJS7); Protein tyrosine phosphatase, mitochondrial 1 (PTPMT1, Q2NKZ7); 1-acyl-sn-glycerol-3-phosphate acyltransferase delta (AGPAT4, Q5E9R2)

Metabolites:
CDP-DG(16:0/22:5(7Z,10Z,13Z,16Z,19Z)); CDP-DG(18:2(9Z,12Z)/16:0); CL(16:0/22:5(7Z,10Z,13Z,16Z,19Z)/18:2(9Z,12Z)/16:0); Clupanodonoyl-CoA; Coenzyme A; Cytidine monophosphate; Cytidine triphosphate; Dihydroxyacetone phosphate; Glycerol 3-phosphate; Hydrogen Ion; LPA(16:0/0:0); NAD; NADH; PA(16:0/22:5(7Z,10Z,13Z,16Z,19Z)); PG(16:0/22:5(7Z,10Z,13Z,16Z,19Z)); PGP(16:0/22:5(7Z,10Z,13Z,16Z,19Z)); Palmityl-CoA; Phosphate; Pyrophosphate; Water